Lactobacillus rhamnosus strain B1 (Tjmoutinho/Lactobacillus): Fatty acid biosynthesis
Organism: Lacticaseibacillus rhamnosus
12 reactions and 5 genes.
The model file names no subsystems; reactions are grouped by the subsystem or pathway that their identifiers have in BiGG, VMH, KEGG or MetaCyc, so a group may be only a fragment of its pathway.

1. [Acyl-carrier-protein] acetyltransferase (rxn05458_c)
   CoA + H+ + hexadecanoyl-acp <=> Palmitoyl-CoA + ACP  (cytosol)
   Genes: 47715_._329_._peg_._1049

2. Malonyl-CoA:[acyl-carrier-protein] S-malonyltransferase (rxn05465_c), EC 2.3.1.39, 2.3.1.85, 2.3.1.86
   H+ + Malonyl-CoA + ACP <=> CoA + Malonyl-acyl-carrierprotein-  (cytosol)
   Genes: 47715_._329_._peg_._1049

3. butyryl-[acyl-carrier protein]:malonyl-[acyl-carrier-protein] C-acyltransferase (decarboxylating) (rxn05346_c), EC 2.3.1.179, 2.3.1.180, 2.3.1.41
   Butyryl-ACP + Malonyl-acyl-carrierprotein- => CO2 + 3-Oxohexanoyl-[acp] + ACP  (cytosol)
   Genes: 47715_._329_._peg_._1046 and 47715_._329_._peg_._1051

4. acetyl-CoA:[acyl-carrier-protein] S-acetyltransferase (rxn05349_c), EC 2.3.1.179, 2.3.1.180, 2.3.1.38
   Acetyl-CoA + ACP <=> CoA + Acetyl-ACP  (cytosol)
   Genes: 47715_._329_._peg_._1046 and 47715_._329_._peg_._1051

5. Acyl-[acyl-carrier-protein]:malonyl-[acyl-carrier-protein] C-acyltransferase (decarboxylating) (rxn05347_c), EC 2.3.1.179, 2.3.1.180, 2.3.1.41
   Malonyl-acyl-carrierprotein- + Acetyl-ACP => CO2 + Acetoacetyl-ACP + ACP  (cytosol)
   Genes: 47715_._329_._peg_._1046 and 47715_._329_._peg_._1051

6. hexanoyl-[acyl-carrier protein]:malonyl-[acyl-carrier-protein] C-acyltransferase (decarboxylating) (rxn05350_c), EC 2.3.1.179, 2.3.1.180, 2.3.1.41
   H+ + Hexanoyl-ACP + Malonyl-acyl-carrierprotein- => CO2 + 3-oxooctanoyl-acp + ACP  (cytosol)
   Genes: 47715_._329_._peg_._1046 and 47715_._329_._peg_._1051

7. Decanoyl-[acyl-carrier protein]:malonyl-[acyl-carrier-protein] C-acyltransferase (decarboxylating) (rxn05348_c), EC 2.3.1.179, 2.3.1.180, 2.3.1.41
   Decanoyl-ACP + Malonyl-acyl-carrierprotein- => CO2 + 3-oxododecanoyl-acp + ACP  (cytosol)
   Genes: 47715_._329_._peg_._1046 and 47715_._329_._peg_._1051

8. dodecanoyl-[acyl-carrier-protein]:malonyl-[acyl-carrier-protein] C-acyltransferase (decarboxylating) (rxn05345_c), EC 2.3.1.179, 2.3.1.180, 2.3.1.41
   Dodecanoyl-ACP + Malonyl-acyl-carrierprotein- => CO2 + 3-oxotetradecanoyl-acp + ACP  (cytosol)
   Genes: 47715_._329_._peg_._1046 and 47715_._329_._peg_._1051

9. Tetradecanoyl-[acyl-carrier protein]:malonyl-[acyl-carrier-protein] C-acyltransferase (decarboxylating) (rxn05344_c), EC 2.3.1.179, 2.3.1.180, 2.3.1.41
   Myristoyl-ACP + Malonyl-acyl-carrierprotein- => CO2 + 3-oxohexadecanoyl-acp + ACP  (cytosol)
   Genes: 47715_._329_._peg_._1046 and 47715_._329_._peg_._1051

10. Octanoyl-[acyl-carrier protein]:malonyl-[acyl-carrier-protein] C-acyltransferase (decarboxylating) (rxn05343_c), EC 2.3.1.179, 2.3.1.180, 2.3.1.41
   Octanoyl-ACP + Malonyl-acyl-carrierprotein- => CO2 + 3-oxodecanoyl-acp + ACP  (cytosol)
   Genes: 47715_._329_._peg_._1046 and 47715_._329_._peg_._1051

11. Palmitate:CoA ligase (AMP-forming) (rxn00947_c), EC 6.2.1.3
   ATP + CoA + Palmitate => PPi + AMP + H+ + Palmitoyl-CoA  (cytosol)
   Genes: 47715_._329_._peg_._74

12. Acetyl-CoA:carbon-dioxide ligase (ADP-forming) (rxn00533_c), EC 6.4.1.2
   ATP + Acetyl-CoA + H2CO3 <=> ADP + Phosphate + H+ + Malonyl-CoA  (cytosol)
   Genes: 47715_._329_._peg_._652

Genes: 47715_._329_._peg_._1046, 47715_._329_._peg_._1051, 47715_._329_._peg_._1049, 47715_._329_._peg_._74, 47715_._329_._peg_._652